Anaplerotic Reactions in Pseudomonas protegens CHA0
Subsystem of EMBL GEMs Pseudomonas protegens CHA0, a genome-scale metabolic model of Pseudomonas protegens CHA0. It holds 6 reactions and 6 genes.
The model file names no subsystems; reactions are grouped by the subsystem or pathway that their identifiers have in BiGG, VMH, KEGG or MetaCyc, so a group may be only a fragment of its pathway.

- Isocitrate => Glyoxylate + Succinate in the cytosol. Isocitrate lyase (EC 4.1.3.1), encoded by aceA.
- Acetyl-CoA + Glyoxylate + H2O => CoA + H+ + L-Malate in the cytosol. Malate synthase (EC 2.3.3.9), encoded by PPRCHA0_RS28895.
- L-Malate + NAD+ => CO2 + NADH + Pyruvate in the cytosol. Malic enzyme (NAD) (EC 1.1.1.39), encoded by PPRCHA0_RS02370.
- H2O + Diphosphate => H+ + 2 Phosphate in the cytosol. Inorganic diphosphatase (EC 3.6.1.1), encoded by ppa.
- CO2 + H2O + Phosphoenolpyruvate => H+ + Oxaloacetate + Phosphate in the cytosol. Phosphoenolpyruvate carboxylase (EC 4.1.1.31), encoded by ppc.
- ATP + Oxaloacetate => ADP + CO2 + Phosphoenolpyruvate in the cytosol. Phosphoenolpyruvate carboxykinase (EC 4.1.1.49), encoded by PPRCHA0_RS01550.